One subsystem of AGORA2 Enterococcus faecalis UAA702, a genome-scale metabolic model of Enterococcus faecalis UAA702, version 2.01: 5 reactions and 5 genes.

1. Hydroxymethylglutaryl CoA synthase, EC 2.3.3.10
   CoA + H+ + Hydroxymethylglutaryl-CoA ⇌ Acetoacetyl-CoA + Acetyl-CoA + H2O  (cytosol)
   Genes: UK1_RS10365

2. Mevalonate Kinase (ATP) Cytosol
   ATP + (R)-mevalonate → (R)-5-phosphonatomevalonate(3-) + ADP + H+  (cytosol)
   Genes: UK1_RS07885

3. Phosphomevalonate Kinase, Cytosol
   (R)-5-phosphonatomevalonate(3-) + ATP → (R)-5-Diphosphomevalonate + ADP  (cytosol)
   Genes: UK1_RS07875

4. Diphosphomevalonate Decarboxylase, Cytosol
   (R)-5-Diphosphomevalonate + ATP → ADP + CO2 + Isopentenyl diphosphate + phosphate  (cytosol)
   Genes: UK1_RS07880

5. Isopentenyl-Diphosphate D-Isomerase, EC 5.3.3.2
   Isopentenyl diphosphate ⇌ Dimethylallyl diphosphate  (cytosol)
   Genes: UK1_RS07870

Genes: UK1_RS07880, UK1_RS10365, UK1_RS07870, UK1_RS07885, UK1_RS07875

Subsystem: Squalene and cholesterol synthesis